Reactions with no subsystem in Mycobacterium tuberculosis H37Rv (part 1 of 2)
Subsystem of Mycobacterium_tuberculosis_H37Rv_SEED_model (yw595/SEED), a genome-scale metabolic model of Mycobacterium tuberculosis H37Rv. It holds 343 reactions and 138 genes.

1. acyl-CoA dehydrogenase (tetradecanoyl-CoA), EC 1.3.99.3
   NADH + H+ + (2E)-Tetradecenoyl-CoA -> NAD + Myristoyl-CoA  (cytosol)
   Genes: (peg.215) or (peg.752) or (peg.874) or (peg.2791) or (peg.3277) or (peg.3566 and peg.3567)

2. tetradecanoyl-ACP:[acyl-carrier-protein] transferase, EC 2.3.1.1
   CoA + Myristoyl-ACP <-> Myristoyl-CoA + ACP  (cytosol)
   Genes: (peg.2245) or (peg.2384)

3. myristoyl-glycerol-3-phosphate O-acyltransferase, EC 2.3.1.15
   Glycerol-3-phosphate + Myristoyl-CoA -> CoA + 1-tetradecanoyl-sn-glycerol 3-phosphate  (cytosol)
   Genes: peg.2484

4. Lysophospholipase L1 (2-acylglycerophosphotidate, n-C14:0) (periplasm), EC 3.1.1.5
   H2O + 1-tetradecanoyl-sn-glycerol 3-phosphate <-> H+ + Glycerol-3-phosphate + Myristic acid  (cytosol)
   Genes: (peg.183) or (peg.2856)

5. glycerol-3-phosphate acyltransferase (C14:1), EC 2.3.1.15
   Glycerol-3-phosphate + Tetradecenoyl-ACP -> ACP + 1-tetradec-7-enoyl-sn-glycerol 3-phosphate  (cytosol)
   Genes: peg.2484

6. 2-methylpropionyl-CoA:[acyl-carrier-protein] transferase, EC 2.3.1.0
   Isobutyryl-CoA + ACP <-> CoA + isobutyryl-ACP  (cytosol)
   Genes: (peg.2245) or (peg.2384)

7. 2-methylpropionyl-ACP:malonyl-[acyl-carrier-protein] C-acyltransferase (decarboxylating), EC 2.3.1.0
   H+ + Malonyl-acyl-carrierprotein- + isobutyryl-ACP -> CO2 + ACP + 4-methyl-3-oxo-pentanoyl-ACP  (cytosol)
   Genes: peg.2247 and peg.2248

8. 2-methylbutanoyl-CoA:[acyl-carrier-protein] transferase, EC 2.3.1.0
   2-Methylbutyryl-CoA + ACP <-> CoA + 2-methylbutyryl-ACP  (cytosol)
   Genes: (peg.2245) or (peg.2384)

9. 4-methyl-3-oxo-hexanoyl-ACP:malonyl-[acyl-carrier-protein] C-acyltransferase (decarboxylating), EC 2.3.1.0
   H+ + Malonyl-acyl-carrierprotein- + 2-methylbutyryl-ACP -> CO2 + ACP + 4-methyl-3-oxo-hexanoyl-ACP  (cytosol)
   Genes: peg.2247 and peg.2248

10. 3-methylbutanoyl-CoA:[acyl-carrier-protein] transferase, EC 2.3.1.0
   Isovaleryl-CoA + ACP <-> CoA + isovaleryl-ACP  (cytosol)
   Genes: (peg.2245) or (peg.2384)

11. 3-methylbutanoyl-ACP:malonyl-[acyl-carrier-protein] C-acyltransferase (decarboxylating), EC 2.3.1.0
   H+ + Malonyl-acyl-carrierprotein- + isovaleryl-ACP -> CO2 + ACP + 5-methyl-3-oxo-hexanoyl-ACP  (cytosol)
   Genes: peg.2247 and peg.2248

12. 14-methyl-pentadecanoyl-ACP:[acyl-carrier-protein] transferase, EC 2.3.1.0
   CoA + 14-methyl-pentadecanoyl-ACP <-> fa6coa + ACP  (cytosol)
   Genes: (peg.2245) or (peg.2384)

13. isohexadecanoyl-1-acylglycerol-3-phosphate O-acyltransferase, EC 2.3.1.51
   fa6coa + 1-isohexadecanoyl-sn-glycerol 3-phosphate -> CoA + 1,2-diisohexadecanoyl-sn-glycerol 3-phosphate  (cytosol)
   Genes: (peg.2184) or (peg.2485) or (peg.3028) or (peg.3818 and peg.3819)

14. isohexadecanoyl-phosphatidate cytidylyltransferase, EC 2.7.7.41
   CTP + 1,2-diisohexadecanoyl-sn-glycerol 3-phosphate <-> PPi + CDP-1,2-diisohexadecanoylglycerol  (cytosol)
   Genes: peg.2883

15. isohexadecanoyl-CDPdiacylglycerol:sn-glycerol-3-phosphate 3-phosphatidyltransferase, EC 2.7.8.5
   Glycerol-3-phosphate + CDP-1,2-diisohexadecanoylglycerol <-> CMP + Diisohexadecanoylphosphatidylglycerophosphate  (cytosol)
   Genes: (peg.1824) or (peg.2614) or (peg.2748)

16. isohexadecanoyl-CDPdiacylglycerol-serine O-phosphatidyltransferase, EC 2.7.8.8
   L-Serine + CDP-1,2-diisohexadecanoylglycerol -> CMP + H+ + Diisohexadecanoylphosphatidylserine  (cytosol)
   Genes: peg.436

17. isohexadecanoyl-phosphatidylserine decarboxylase, EC 4.1.1.65
   2 H+ + Diisohexadecanoylphosphatidylserine <-> CO2 + Diisohexadecanoylphosphatidylethanolamine  (cytosol)
   Genes: peg.437

18. isohexadecanoyl-glycerol-3-phosphate O-acyltransferase, EC 2.3.1.15
   Glycerol-3-phosphate + fa6coa -> CoA + 1-isohexadecanoyl-sn-glycerol 3-phosphate  (cytosol)
   Genes: peg.2484

19. 12-methyl-tridecanoyl-ACP:[acyl-carrier-protein] transferase, EC 2.3.1.0
   CoA + 12-methyl-tridecanoyl-ACP <-> fa1coa + ACP  (cytosol)
   Genes: (peg.2245) or (peg.2384)

20. isotetradecanoyl-glycerol-3-phosphate O-acyltransferase, EC 2.3.1.15
   Glycerol-3-phosphate + fa1coa -> CoA + 1-isotetradecanoyl-sn-glycerol 3-phosphate  (cytosol)
   Genes: peg.2484

21. isotetradecanoyl-1-acylglycerol-3-phosphate O-acyltransferase, EC 2.3.1.51
   fa1coa + 1-isotetradecanoyl-sn-glycerol 3-phosphate -> CoA + 1,2-diisotetradecanoyl-sn-glycerol 3-phosphate  (cytosol)
   Genes: (peg.2184) or (peg.2485) or (peg.3028) or (peg.3818 and peg.3819)

22. isotetradecanoyl-phosphatidate cytidylyltransferase, EC 2.7.7.41
   CTP + 1,2-diisotetradecanoyl-sn-glycerol 3-phosphate <-> PPi + CDP-1,2-diisotetradecanoylglycerol  (cytosol)
   Genes: peg.2883

23. isotetradecanoyl-CDPdiacylglycerol-serine O-phosphatidyltransferase, EC 2.7.8.8
   L-Serine + CDP-1,2-diisotetradecanoylglycerol -> CMP + H+ + Diisotetradecanoylphosphatidylserine  (cytosol)
   Genes: peg.436

24. isotetradecanoyl-phosphatidylserine decarboxylase, EC 4.1.1.65
   2 H+ + Diisotetradecanoylphosphatidylserine <-> CO2 + Diisotetradecanoylphosphatidylethanolamine  (cytosol)
   Genes: peg.437

25. isotetradecanoyl-CDPdiacylglycerol:sn-glycerol-3-phosphate 3-phosphatidyltransferase, EC 2.7.8.5
   Glycerol-3-phosphate + CDP-1,2-diisotetradecanoylglycerol <-> CMP + Diisotetradecanoylphosphatidylglycerophosphate  (cytosol)
   Genes: (peg.1824) or (peg.2614) or (peg.2748)

26. 13-methyl-tetra-decanoyl-ACP:[acyl-carrier-protein] transferase, EC 2.3.1.0
   CoA + 13-methyl-tetra-decanoyl-ACP <-> fa3coa + ACP  (cytosol)
   Genes: (peg.2245) or (peg.2384)

27. isopentadecanoyl-1-acylglycerol-3-phosphate O-acyltransferase, EC 2.3.1.51
   fa3coa + 1-isopentadecanoyl-sn-glycerol 3-phosphate -> CoA + 1,2-diisopentadecanoyl-sn-glycerol 3-phosphate  (cytosol)
   Genes: (peg.2184) or (peg.2485) or (peg.3028) or (peg.3818 and peg.3819)

28. isopentadecanoyl-phosphatidate cytidylyltransferase, EC 2.7.7.41
   CTP + 1,2-diisopentadecanoyl-sn-glycerol 3-phosphate <-> PPi + CDP-1,2-diisopentadecanoylglycerol  (cytosol)
   Genes: peg.2883

29. isopentadecanoyl-CDPdiacylglycerol:sn-glycerol-3-phosphate 3-phosphatidyltransferase, EC 2.7.8.5
   Glycerol-3-phosphate + CDP-1,2-diisopentadecanoylglycerol <-> CMP + Diisopentadecanoylphosphatidylglycerophosphate  (cytosol)
   Genes: (peg.1824) or (peg.2614) or (peg.2748)

30. isopentadecanoyl-CDPdiacylglycerol-serine O-phosphatidyltransferase, EC 2.7.8.8
   L-Serine + CDP-1,2-diisopentadecanoylglycerol -> CMP + H+ + Diisopentadecanoylphosphatidylserine  (cytosol)
   Genes: peg.436

31. isopentadecanoyl-phosphatidylserine decarboxylase, EC 4.1.1.65
   2 H+ + Diisopentadecanoylphosphatidylserine <-> CO2 + Diisopentadecanoylphosphatidylethanolamine  (cytosol)
   Genes: peg.437

32. isopentadecanoyl-glycerol-3-phosphate O-acyltransferase, EC 2.3.1.15
   Glycerol-3-phosphate + fa3coa -> CoA + 1-isopentadecanoyl-sn-glycerol 3-phosphate  (cytosol)
   Genes: peg.2484

33. 14-methyl-hexa-decanoyl-ACP:[acyl-carrier-protein] transferase, EC 2.3.1.0
   CoA + 14-methyl-hexa-decanoyl-ACP <-> fa12coa + ACP  (cytosol)
   Genes: (peg.2245) or (peg.2384)

34. anteisoheptadecanoyl-1-acylglycerol-3-phosphate O-acyltransferase, EC 2.3.1.51
   fa12coa + 1-anteisoheptadecanoyl-sn-glycerol 3-phosphate -> CoA + 1,2-dianteisoheptadecanoyl-sn-glycerol 3-phosphate  (cytosol)
   Genes: (peg.2184) or (peg.2485) or (peg.3028) or (peg.3818 and peg.3819)

35. anteisoheptadecanoyl-phosphatidate cytidylyltransferase, EC 2.7.7.41
   CTP + 1,2-dianteisoheptadecanoyl-sn-glycerol 3-phosphate <-> PPi + CDP-1,2-dianteisoheptadecanoylglycerol  (cytosol)
   Genes: peg.2883

36. anteisoheptadecanoyl-CDPdiacylglycerol-serine O-phosphatidyltransferase, EC 2.7.8.8
   L-Serine + CDP-1,2-dianteisoheptadecanoylglycerol -> CMP + H+ + Dianteisoheptadecanoylphosphatidylserine  (cytosol)
   Genes: peg.436

37. anteisoheptadecanoyl-phosphatidylserine decarboxylase, EC 4.1.1.65
   2 H+ + Dianteisoheptadecanoylphosphatidylserine <-> CO2 + Dianteisoheptadecanoylphosphatidylethanolamine  (cytosol)
   Genes: peg.437

38. Biomass
   35.2379 H2O + 40.0531 ATP + 0.00905387 NAD + 0.00905387 NADP + 0.00905387 CoA + 0.00905387 FAD + 0.00905387 Pyridoxal phosphate + 0.00905387 S-Adenosyl-L-methionine + 0.303346 L-Glutamate + 0.00905387 Heme + 0.00905387 Mn2+ + 0.475734 Glycine + 0.00905387 Zn2+ + 0.310965 L-Alanine + 0.0655116 GTP + 0.376206 L-Lysine + 0.172388 L-Aspartate + 0.00905387 Sulfate + 0.224771 L-Arginine + 0.0403616 CTP + 0.303346 L-Glutamine + 0.251915 L-Serine + 0.00905387 TPP + 0.00905387 Cu2+ + 0.13191 L-Methionine + 0.0436068 UTP + 0.00905387 Ca2+ + 0.0633359 L-Tryptophan + 0.20477 L-Phenylalanine + 0.129053 L-Tyrosine + 0.0661932 L-Cysteine + 0.00905387 Tetrahydrofolate + 0.00905387 Cl- + 0.403826 L-Leucine + 0.00677475 dATP + 0.095242 L-Histidine + 0.18715 L-Proline + 0.172388 L-Asparagine + 0.00905387 Co2+ + 0.357634 L-Valine + 0.217152 L-Threonine + 0.00905387 Calomide + 0.00905387 10-Formyltetrahydrofolate + 0.00905387 K+ + 0.00905387 Riboflavin + 0.0129274 dGTP + 0.00905387 Mg_Mg + 0.00905387 Spermidine + 0.314298 L-Isoleucine + 0.00905387 5-Methyltetrahydrofolate + 0.0129274 dCTP + 0.00677475 TTP + 0.00905387 Siroheme + 0.00185936 Bactoprenyl diphosphate + 0.00905387 Fe2+ + 0.00905387 fe3 + 0.00185936 tcam + 0.00905387 ACP + 0.00905387 2-Demethylmenaquinone 8 + 0.00905387 Menaquinone 8 + 0.0343249 phosphatidylethanolamine dioctadecanoyl + 0.00905387 Ubiquinone-8 + 0.00185936 Peptidoglycan polymer (n subunits) + 0.00185936 glycerol teichoic acid (n=45), linked, unsubstituted + 0.00185936 glycerol teichoic acid (n=45), linked, D-ala substituted + 0.00185936 glycerol teichoic acid (n=45), linked, glucose substituted + 0.0343249 Diisoheptadecanoylphosphatidylethanolamine + 0.0343249 Dianteisoheptadecanoylphosphatidylethanolamine + 0.00185936 Stearoyllipoteichoic acid (n=24), linked, unsubstituted + 0.00185936 Isoheptadecanoyllipoteichoic acid (n=24), linked, unsubstituted + 0.00185936 Anteisoheptadecanoyllipoteichoic acid (n=24), linked, unsubstituted + 0.00185936 Stearoyllipoteichoic acid (n=24), linked, glucose substituted + 0.00185936 Isoheptadecanoyllipoteichoic acid (n=24), linked, glucose substituted + 0.00185936 Anteisoheptadecanoyllipoteichoic acid (n=24), linked, glucose substituted + 0.00185936 Stearoyllipoteichoic acid (n=24), linked, N-acetyl-D-glucosamine + 0.00185936 Isoheptadecanoyllipoteichoic acid (n=24), linked, N-acetyl-D-glucosamine + 0.00185936 Anteisoheptadecanoyllipoteichoic acid (n=24), linked, N-acetyl-D-glucosamine + 0.00185936 Stearoyllipoteichoic acid (n=24), linked, D-alanine substituted + 0.00185936 Isoheptadecanoyllipoteichoic acid (n=24), linked, D-alanine substituted + 0.00185936 Anteisoheptadecanoyllipoteichoic acid (n=24), linked, D-alanine substituted + Protein biosynthesis + DNA replication + RNA transcription -> 40 ADP + 39.9909 Phosphate + 0.163418 PPi + 40 H+ + 0.00905387 Dimethylbenzimidazole + 0.00905387 Cobinamide + Biomass + 0.00905387 apo-ACP + 0.00743743 Peptidoglycan polymer (n-1 subunits)  (cytosol)
   Genes: UNIVERSAL

39. Peptidoglycan subunit synthesis
   Undecaprenyl-diphospho-N-acetylmuramoyl--N-acetylglucosamine-L-ala-D-glu-meso-2-6-diaminopimeloyl-D-ala-D-ala + Peptidoglycan polymer (n-1 subunits) <-> Bactoprenyl diphosphate + Peptidoglycan polymer (n subunits)  (cytosol)
   Genes: (peg.50) or (peg.3685)

40. Teichoic acid (unsubstituted) export, EC 3.6.3.40
   Prenol-45n teichoic acid + Peptidoglycan polymer (n-1 subunits) <-> Undecaprenylphosphate + glycerol teichoic acid (n=45), linked, unsubstituted  (cytosol)
   Genes: INITIALGAPFILLING

41. Teichoic acid (glucose substituted) export, EC 3.6.3.40
   Prenol-45n teichoic acid-glucose substituted + Peptidoglycan polymer (n-1 subunits) <-> Undecaprenylphosphate + glycerol teichoic acid (n=45), linked, glucose substituted  (cytosol)
   Genes: INITIALGAPFILLING

42. Teichoic acid (D-alanine substituted) export, EC 3.6.3.40
   Prenol-45n teichoic acid-alanine substituted + Peptidoglycan polymer (n-1 subunits) <-> Undecaprenylphosphate + glycerol teichoic acid (n=45), linked, D-ala substituted  (cytosol)
   Genes: INITIALGAPFILLING

43. anteisoheptadecanoyl-CDPdiacylglycerol:sn-glycerol-3-phosphate 3-phosphatidyltransferase, EC 2.7.8.5
   Glycerol-3-phosphate + CDP-1,2-dianteisoheptadecanoylglycerol <-> CMP + Dianteisoheptadecanoylphosphatidylglycerophosphate  (cytosol)
   Genes: (peg.1824) or (peg.2614) or (peg.2748)

44. anteisoheptadecanoyl-phosphatidic acid phosphatase, EC 3.1.3.4
   H2O + 1,2-dianteisoheptadecanoyl-sn-glycerol 3-phosphate -> Phosphate + H+ + 1,2-Dianteisoheptadecanoyl-sn-glycerol  (cytosol)
   Genes: GAPFILLING

45. anteisoheptadecanoyl-UDP-glucosyltransferase (monoglucosyl)
   UDP-glucose + 1,2-Dianteisoheptadecanoyl-sn-glycerol <-> UDP + Monoglucosyl-1,2 dianteisoheptadecanoylglycerol  (cytosol)
   Genes: INITIALGAPFILLING

46. anteisoheptadecanoyl-UDP-glucosyltransferase (diglucosyl)
   UDP-glucose + Monoglucosyl-1,2 dianteisoheptadecanoylglycerol <-> UDP + Diglucosyl-1,2 dianteisoheptadecanoylglycerol  (cytosol)
   Genes: INITIALGAPFILLING

47. anteisoheptadecanoyl-lipoteichoic acid synthesis (n=24), linked, unsubstituted, EC 2.7.8.12
   24 CDPglycerol + Diglucosyl-1,2 dianteisoheptadecanoylglycerol <-> 24 CMP + Anteisoheptadecanoyllipoteichoic acid (n=24), linked, unsubstituted  (cytosol)
   Genes: INITIALGAPFILLING

48. anteisoheptadecanoyl-lipoteichoic acid synthesis (n=24), linked, N-acetylglucosamine substituted, EC 2.7.8.-
   24 UDP-N-acetylglucosamine + Anteisoheptadecanoyllipoteichoic acid (n=24), linked, unsubstituted <-> 24 UDP + Anteisoheptadecanoyllipoteichoic acid (n=24), linked, N-acetyl-D-glucosamine  (cytosol)
   Genes: peg.1304

49. anteisoheptadecanoyl-lipoteichoic acid synthesis (n=24), linked, glucose substituted, EC 2.4.1.52
   24 UDP-glucose + Anteisoheptadecanoyllipoteichoic acid (n=24), linked, unsubstituted <-> 24 UDP + Anteisoheptadecanoyllipoteichoic acid (n=24), linked, glucose substituted  (cytosol)
   Genes: INITIALGAPFILLING

50. anteisoheptadecanoyl-lipoteichoic acid synthesis (n=24), unlinked, D-alanine substituted
   24 ATP + 24 D-Alanine + Anteisoheptadecanoyllipoteichoic acid (n=24), linked, unsubstituted -> 24 PPi + 24 AMP + Anteisoheptadecanoyllipoteichoic acid (n=24), linked, D-alanine substituted  (cytosol)
   Genes: INITIALGAPFILLING

51. anteisoheptadecanoyl-glycerol-3-phosphate O-acyltransferase, EC 2.3.1.15
   Glycerol-3-phosphate + fa12coa -> CoA + 1-anteisoheptadecanoyl-sn-glycerol 3-phosphate  (cytosol)
   Genes: peg.2484

52. 12-methyl-tetra-decanoyl-ACP:[acyl-carrier-protein] transferase, EC 2.3.1.0
   CoA + 12-methyl-tetra-decanoyl-ACP <-> fa4coa + ACP  (cytosol)
   Genes: (peg.2245) or (peg.2384)

53. anteisopentadecanoyl-glycerol-3-phosphate O-acyltransferase, EC 2.3.1.15
   Glycerol-3-phosphate + fa4coa -> CoA + 1-anteisopentadecanoyl-sn-glycerol 3-phosphate  (cytosol)
   Genes: peg.2484

54. anteisopentadecanoyl-1-acylglycerol-3-phosphate O-acyltransferase, EC 2.3.1.51
   fa4coa + 1-anteisopentadecanoyl-sn-glycerol 3-phosphate -> CoA + 1,2-dianteisopentadecanoyl-sn-glycerol 3-phosphate  (cytosol)
   Genes: (peg.2184) or (peg.2485) or (peg.3028) or (peg.3818 and peg.3819)

55. anteisopentadecanoyl-phosphatidate cytidylyltransferase, EC 2.7.7.41
   CTP + 1,2-dianteisopentadecanoyl-sn-glycerol 3-phosphate <-> PPi + CDP-1,2-dianteisopentadecanoylglycerol  (cytosol)
   Genes: peg.2883

56. anteisopentadecanoyl-CDPdiacylglycerol-serine O-phosphatidyltransferase, EC 2.7.8.8
   L-Serine + CDP-1,2-dianteisopentadecanoylglycerol -> CMP + H+ + Dianteisopentadecanoylphosphatidylserine  (cytosol)
   Genes: peg.436

57. anteisopentadecanoyl-phosphatidylserine decarboxylase, EC 4.1.1.65
   2 H+ + Dianteisopentadecanoylphosphatidylserine <-> CO2 + Dianteisopentadecanoylphosphatidylethanolamine  (cytosol)
   Genes: peg.437

58. anteisopentadecanoyl-CDPdiacylglycerol:sn-glycerol-3-phosphate 3-phosphatidyltransferase, EC 2.7.8.5
   Glycerol-3-phosphate + CDP-1,2-dianteisopentadecanoylglycerol <-> CMP + Dianteisopentadecanoylphosphatidylglycerophosphate  (cytosol)
   Genes: (peg.1824) or (peg.2614) or (peg.2748)

59. 15-methyl-hexa-decanoyl-ACP:[acyl-carrier-protein] transferase, EC 2.3.1.0
   CoA + 15-methyl-hexa-decanoyl-ACP <-> fa11coa + ACP  (cytosol)
   Genes: (peg.2245) or (peg.2384)

60. isoheptadecanoyl-1-acylglycerol-3-phosphate O-acyltransferase, EC 2.3.1.51
   fa11coa + 1-isoheptadecanoyl-sn-glycerol 3-phosphate -> CoA + 1,2-diisoheptadecanoyl-sn-glycerol 3-phosphate  (cytosol)
   Genes: (peg.2184) or (peg.2485) or (peg.3028) or (peg.3818 and peg.3819)

61. isoheptadecanoyl-phosphatidate cytidylyltransferase, EC 2.7.7.41
   CTP + 1,2-diisoheptadecanoyl-sn-glycerol 3-phosphate <-> PPi + CDP-1,2-diisoheptadecanoylglycerol  (cytosol)
   Genes: peg.2883

62. isoheptadecanoyl-CDPdiacylglycerol:sn-glycerol-3-phosphate 3-phosphatidyltransferase, EC 2.7.8.5
   Glycerol-3-phosphate + CDP-1,2-diisoheptadecanoylglycerol <-> CMP + Diisoheptadecanoylphosphatidylglycerophosphate  (cytosol)
   Genes: (peg.1824) or (peg.2614) or (peg.2748)

63. isoheptadecanoyl-CDPdiacylglycerol-serine O-phosphatidyltransferase, EC 2.7.8.8
   L-Serine + CDP-1,2-diisoheptadecanoylglycerol -> CMP + H+ + Diisoheptadecanoylphosphatidylserine  (cytosol)
   Genes: peg.436

64. isoheptadecanoyl-phosphatidylserine decarboxylase, EC 4.1.1.65
   2 H+ + Diisoheptadecanoylphosphatidylserine <-> CO2 + Diisoheptadecanoylphosphatidylethanolamine  (cytosol)
   Genes: peg.437

65. isoheptadecanoyl-Diacylglycerol kinase, EC 2.7.1.107
   ATP + 1,2-Diisoheptadecanoyl-sn-glycerol <-> ADP + 1,2-diisoheptadecanoyl-sn-glycerol 3-phosphate  (cytosol)
   Genes: GAPFILLING

66. isoheptadecanoyl-glycerol-3-phosphate O-acyltransferase, EC 2.3.1.15
   Glycerol-3-phosphate + fa11coa -> CoA + 1-isoheptadecanoyl-sn-glycerol 3-phosphate  (cytosol)
   Genes: peg.2484

67. stearyl-ACP:[acyl-carrier-protein] transferase, EC 2.3.1.3
   CoA + Octodecanoyl-ACP <-> strcoa + ACP  (cytosol)
   Genes: (peg.2245) or (peg.2384)

68. stearoyl-1-acylglycerol-3-phosphate O-acyltransferase, EC 2.3.1.51
   strcoa + 1-octadecanoyl-sn-glycerol 3-phosphate -> CoA + 1,2-dioctadecanoyl-sn-glycerol 3-phosphate  (cytosol)
   Genes: (peg.2184) or (peg.2485) or (peg.3028) or (peg.3818 and peg.3819)

69. CDP-diacylglycerol synthetase (n-C18:0), EC 2.7.7.41
   CTP + 1,2-dioctadecanoyl-sn-glycerol 3-phosphate <-> PPi + CDP-1,2-dioctadecanoylglycerol  (cytosol)
   Genes: peg.2883

70. CDP-Diacylglycerol pyrophostatase (n-C18:0), EC 3.6.1.26
   H2O + CDP-1,2-dioctadecanoylglycerol -> CMP + 1,2-dioctadecanoyl-sn-glycerol 3-phosphate  (cytosol)
   Genes: peg.2291

71. diacylglycerol kinase (n-C18:0), EC 2.7.1.107
   ATP + 1,2-Diacyl-sn-glycerol dioctadecanoyl <-> ADP + 1,2-dioctadecanoyl-sn-glycerol 3-phosphate  (cytosol)
   Genes: GAPFILLING

72. Phosphatidylglycerol synthase (n-C18:0), EC 2.7.8.5
   Glycerol-3-phosphate + CDP-1,2-dioctadecanoylglycerol <-> CMP + Phosphatidylglycerophosphate dioctadecanoyl  (cytosol)
   Genes: (peg.1824) or (peg.2614) or (peg.2748)

73. Phosphatidylserine syntase (n-C18:0), EC 2.7.8.8
   L-Serine + CDP-1,2-dioctadecanoylglycerol -> CMP + H+ + phosphatidylserine dioctadecanoyl  (cytosol)
   Genes: peg.436

74. Phosphatidylserine decarboxylase (n-C18:0), EC 4.1.1.65
   2 H+ + phosphatidylserine dioctadecanoyl <-> CO2 + phosphatidylethanolamine dioctadecanoyl  (cytosol)
   Genes: peg.437

75. 5-methyl-3-oxo-hexanoyl-ACP:NADP+ oxidoreductase, EC 1.1.1.0
   NADPH + H+ + 5-methyl-3-oxo-hexanoyl-ACP <-> NADP + 5-methyl-3-hydroxy-hexanoyl-ACP  (cytosol)
   Genes: (peg.242) or (peg.1485)

76. 5-methyl-3-hydroxy-hexanoyl-ACP hydro-lyase, EC 4.2.1.0
   5-methyl-3-hydroxy-hexanoyl-ACP <-> H2O + 5-methyl-trans-hex-2-enoyl-ACP  (cytosol)
   Genes: INITIALGAPFILLING

77. 5-methyl-trans-hex-2-enoyl-ACP:NAD+ oxidoreductase (A-specific), EC 1.3.1.0
   NADH + H+ + 5-methyl-trans-hex-2-enoyl-ACP -> NAD + 5-methyl-hexanoyl-ACP  (cytosol)
   Genes: peg.1486

78. 5-methyl-hexanoyl-ACP:malonyl-[acyl-carrier-protein] C-acyltransferase (decarboxylating), EC 2.3.1.0
   H+ + Malonyl-acyl-carrierprotein- + 5-methyl-hexanoyl-ACP -> CO2 + ACP + 7-methyl-3-oxo-octanoyl-ACP  (cytosol)
   Genes: peg.2247 and peg.2248

79. 7-methyl-3-oxo-octanoyl-ACP:NADP+ oxidoreductase, EC 1.1.1.0
   NADPH + H+ + 7-methyl-3-oxo-octanoyl-ACP <-> NADP + 7-methyl-3-hydroxy-octanoyl-ACP  (cytosol)
   Genes: (peg.242) or (peg.1485)

80. 7-methyl-3-hydroxy-octanoyl-ACP hydro-lyase, EC 4.2.1.0
   7-methyl-3-hydroxy-octanoyl-ACP <-> H2O + 7-methyl-trans-oct-2-enoyl-ACP  (cytosol)
   Genes: INITIALGAPFILLING

81. 7-methyl-trans-oct-2-enoyl-ACP:NAD+ oxidoreductase (A-specific), EC 1.3.1.0
   NADH + H+ + 7-methyl-trans-oct-2-enoyl-ACP -> NAD + 7-methyl-octanoyl-ACP  (cytosol)
   Genes: peg.1486

82. 7-methyl-octanoyl-ACP:malonyl-[acyl-carrier-protein] C-acyltransferase (decarboxylating), EC 2.3.1.0
   H+ + Malonyl-acyl-carrierprotein- + 7-methyl-octanoyl-ACP -> CO2 + ACP + 9-methyl-3-oxo-decanoyl-ACP  (cytosol)
   Genes: peg.2247 and peg.2248

83. 9-methyl-3-oxo-decanoyl-ACP:NADP+ oxidoreductase, EC 1.1.1.0
   NADPH + H+ + 9-methyl-3-oxo-decanoyl-ACP <-> NADP + 9-methyl-3-hydroxy-decanoyl-ACP  (cytosol)
   Genes: (peg.242) or (peg.1485)

84. 9-methyl-3-hydroxy-decanoyl-ACP hydro-lyase, EC 4.2.1.0
   9-methyl-3-hydroxy-decanoyl-ACP <-> H2O + 9-methyl-trans-dec-2-enoyl-ACP  (cytosol)
   Genes: INITIALGAPFILLING

85. 9-methyl-trans-dec-2-enoyl-ACP:NAD+ oxidoreductase (A-specific), EC 1.3.1.0
   NADH + H+ + 9-methyl-trans-dec-2-enoyl-ACP -> NAD + 9-methyl-decanoyl-ACP  (cytosol)
   Genes: peg.1486

86. 9-methyl-decanoyl-ACP:malonyl-[acyl-carrier-protein] C-acyltransferase (decarboxylating), EC 2.3.1.0
   H+ + Malonyl-acyl-carrierprotein- + 9-methyl-decanoyl-ACP -> CO2 + ACP + 11-methyl-3-oxo-dodecanoyl-ACP  (cytosol)
   Genes: peg.2247 and peg.2248

87. 11-methyl-3-oxo-dodecanoyl-ACP:NADP+ oxidoreductase, EC 1.1.1.0
   NADPH + H+ + 11-methyl-3-oxo-dodecanoyl-ACP <-> NADP + 11-methyl-3-hydroxy-dodecanoyl-ACP  (cytosol)
   Genes: (peg.242) or (peg.1485)

88. 11-methyl-3-hydroxy-dodecanoyl-ACP hydro-lyase, EC 4.2.1.0
   11-methyl-3-hydroxy-dodecanoyl-ACP <-> H2O + 11-methyl-trans-dodec-2-enoyl-ACP  (cytosol)
   Genes: INITIALGAPFILLING

89. 11-methyl-trans-dodec-2-enoyl-ACP:NAD+ oxidoreductase (A-specific), EC 1.3.1.0
   NADH + H+ + 11-methyl-trans-dodec-2-enoyl-ACP -> NAD + 11-methyl-dodecanoyl-ACP  (cytosol)
   Genes: peg.1486

90. 11-methyl-dodecanoyl-ACP:malonyl-[acyl-carrier-protein] C-acyltransferase (decarboxylating), EC 2.3.1.0
   H+ + Malonyl-acyl-carrierprotein- + 11-methyl-dodecanoyl-ACP -> CO2 + ACP + 13-methyl-3-oxo-tetra-decanoyl-ACP  (cytosol)
   Genes: peg.2247 and peg.2248

91. 13-methyl-3-oxo-tetra-decanoyl-ACP:NADP+ oxidoreductase, EC 1.1.1.0
   NADPH + H+ + 13-methyl-3-oxo-tetra-decanoyl-ACP <-> NADP + 13-methyl-3-hydroxy-tetra-decanoyl-ACP  (cytosol)
   Genes: (peg.242) or (peg.1485)

92. 13-methyl-3-hydroxy-tetra-decanoyl-ACP hydro-lyase, EC 4.2.1.0
   13-methyl-3-hydroxy-tetra-decanoyl-ACP <-> H2O + 13-methyl-trans-tetra-dec-2-enoyl-ACP  (cytosol)
   Genes: INITIALGAPFILLING

93. 13-methyl-trans-tetra-dec-2-enoyl-ACP:NAD+ oxidoreductase (A-specific), EC 1.3.1.0
   NADH + H+ + 13-methyl-trans-tetra-dec-2-enoyl-ACP -> NAD + 13-methyl-tetra-decanoyl-ACP  (cytosol)
   Genes: peg.1486

94. 13-methyl-tetra-decanoyl-ACP:malonyl-[acyl-carrier-protein] C-acyltransferase (decarboxylating), EC 2.3.1.0
   H+ + Malonyl-acyl-carrierprotein- + 13-methyl-tetra-decanoyl-ACP -> CO2 + ACP + 15-methyl-3-oxo-hexa-decanoyl-ACP  (cytosol)
   Genes: peg.2247 and peg.2248

95. 15-methyl-3-oxo-hexa-decanoyl-ACP:NADP+ oxidoreductase, EC 1.1.1.0
   NADPH + H+ + 15-methyl-3-oxo-hexa-decanoyl-ACP <-> NADP + 15-methyl-3-hydroxy-hexa-decanoyl-ACP  (cytosol)
   Genes: (peg.242) or (peg.1485)

96. 15-methyl-3-hydroxy-hexa-decanoyl-ACP hydro-lyase, EC 4.2.1.0
   15-methyl-3-hydroxy-hexa-decanoyl-ACP <-> H2O + 15-methyl-trans-hexa-dec-2-enoyl-ACP  (cytosol)
   Genes: INITIALGAPFILLING

97. 15-methyl-trans-hexa-dec-2-enoyl-ACP:NAD+ oxidoreductase (A-specific), EC 1.3.1.0
   NADH + H+ + 15-methyl-trans-hexa-dec-2-enoyl-ACP -> NAD + 15-methyl-hexa-decanoyl-ACP  (cytosol)
   Genes: peg.1486

98. 4-methyl-3-oxo-hexanoyl-ACP:NADP+ oxidoreductase, EC 1.1.1.0
   NADPH + H+ + 4-methyl-3-oxo-hexanoyl-ACP <-> NADP + 4-methyl-3-hydroxy-hexanoyl-ACP  (cytosol)
   Genes: (peg.242) or (peg.1485)

99. 4-methyl-3-hydroxy-hexanoyl-ACP hydro-lyase, EC 4.2.1.0
   4-methyl-3-hydroxy-hexanoyl-ACP <-> H2O + 4-methyl-trans-hex-2-enoyl-ACP  (cytosol)
   Genes: INITIALGAPFILLING

100. 4-methyl-trans-hex-2-enoyl-ACP:NAD+ oxidoreductase (A-specific), EC 1.3.1.0
   NADH + H+ + 4-methyl-trans-hex-2-enoyl-ACP -> NAD + 4-methyl-hexanoyl-ACP  (cytosol)
   Genes: peg.1486

101. 4-methyl-hexanoyl-ACP:malonyl-[acyl-carrier-protein] C-acyltransferase (decarboxylating), EC 2.3.1.0
   H+ + Malonyl-acyl-carrierprotein- + 4-methyl-hexanoyl-ACP -> CO2 + ACP + 6-methyl-3-oxo-octanoyl-ACP  (cytosol)
   Genes: peg.2247 and peg.2248

102. 6-methyl-3-oxo-octanoyl-ACP:NADP+ oxidoreductase, EC 1.1.1.0
   NADPH + H+ + 6-methyl-3-oxo-octanoyl-ACP <-> NADP + 6-methyl-3-hydroxy-octanoyl-ACP  (cytosol)
   Genes: (peg.242) or (peg.1485)

103. 6-methyl-3-hydroxy-octanoyl-ACP hydro-lyase, EC 4.2.1.0
   6-methyl-3-hydroxy-octanoyl-ACP <-> H2O + 6-methyl-trans-oct-2-enoyl-ACP  (cytosol)
   Genes: INITIALGAPFILLING

104. 6-methyl-trans-oct-2-enoyl-ACP:NAD+ oxidoreductase (A-specific), EC 1.3.1.0
   NADH + H+ + 6-methyl-trans-oct-2-enoyl-ACP -> NAD + 6-methyl-octanoyl-ACP  (cytosol)
   Genes: peg.1486

105. 6-methyl-octanoyl-ACP:malonyl-[acyl-carrier-protein] C-acyltransferase (decarboxylating), EC 2.3.1.0
   H+ + Malonyl-acyl-carrierprotein- + 6-methyl-octanoyl-ACP -> CO2 + ACP + 8-methyl-3-oxo-decanoyl-ACP  (cytosol)
   Genes: peg.2247 and peg.2248

106. 8-methyl-3-oxo-decanoyl-ACP:NADP+ oxidoreductase, EC 1.1.1.0
   NADPH + H+ + 8-methyl-3-oxo-decanoyl-ACP <-> NADP + 8-methyl-3-hydroxy-decanoyl-ACP  (cytosol)
   Genes: (peg.242) or (peg.1485)

107. 8-methyl-3-hydroxy-decanoyl-ACP hydro-lyase, EC 4.2.1.0
   8-methyl-3-hydroxy-decanoyl-ACP <-> H2O + 8-methyl-trans-dec-2-enoyl-ACP  (cytosol)
   Genes: INITIALGAPFILLING

108. 8-methyl-trans-dec-2-enoyl-ACP:NAD+ oxidoreductase (A-specific), EC 1.3.1.0
   NADH + H+ + 8-methyl-trans-dec-2-enoyl-ACP -> NAD + 8-methyl-decanoyl-ACP  (cytosol)
   Genes: peg.1486

109. 8-methyl-decanoyl-ACP:malonyl-[acyl-carrier-protein] C-acyltransferase (decarboxylating), EC 2.3.1.0
   H+ + Malonyl-acyl-carrierprotein- + 8-methyl-decanoyl-ACP -> CO2 + ACP + 10-methyl-3-oxo-dodecanoyl-ACP  (cytosol)
   Genes: peg.2247 and peg.2248

110. 10-methyl-3-oxo-dodecanoyl-ACP:NADP+ oxidoreductase, EC 1.1.1.0
   NADPH + H+ + 10-methyl-3-oxo-dodecanoyl-ACP <-> NADP + 10-methyl-3-hydroxy-dodecanoyl-ACP  (cytosol)
   Genes: (peg.242) or (peg.1485)

111. 10-methyl-3-hydroxy-dodecanoyl-ACP hydro-lyase, EC 4.2.1.0
   10-methyl-3-hydroxy-dodecanoyl-ACP <-> H2O + 10-methyl-trans-dodec-2-enoyl-ACP  (cytosol)
   Genes: INITIALGAPFILLING

112. 10-methyl-trans-dodec-2-enoyl-ACP:NAD+ oxidoreductase (A-specific), EC 1.3.1.0
   NADH + H+ + 10-methyl-trans-dodec-2-enoyl-ACP -> NAD + 10-methyl-dodecanoyl-ACP  (cytosol)
   Genes: peg.1486

113. 10-methyl-dodecanoyl-ACP:malonyl-[acyl-carrier-protein] C-acyltransferase (decarboxylating), EC 2.3.1.0
   H+ + Malonyl-acyl-carrierprotein- + 10-methyl-dodecanoyl-ACP -> CO2 + ACP + 12-methyl-3-oxo-tetra-decanoyl-ACP  (cytosol)
   Genes: peg.2247 and peg.2248

114. 12-methyl-3-oxo-tetra-decanoyl-ACP:NADP+ oxidoreductase, EC 1.1.1.0
   NADPH + H+ + 12-methyl-3-oxo-tetra-decanoyl-ACP <-> NADP + 12-methyl-3-hydroxy-tetra-decanoyl-ACP  (cytosol)
   Genes: (peg.242) or (peg.1485)

115. 12-methyl-3-hydroxy-tetra-decanoyl-ACP hydro-lyase, EC 4.2.1.0
   12-methyl-3-hydroxy-tetra-decanoyl-ACP <-> H2O + 12-methyl-trans-tetra-dec-2-enoyl-ACP  (cytosol)
   Genes: INITIALGAPFILLING

116. 12-methyl-trans-tetra-dec-2-enoyl-ACP:NAD+ oxidoreductase (A-specific), EC 1.3.1.0
   NADH + H+ + 12-methyl-trans-tetra-dec-2-enoyl-ACP -> NAD + 12-methyl-tetra-decanoyl-ACP  (cytosol)
   Genes: peg.1486

117. 12-methyl-tetra-decanoyl-ACP:malonyl-[acyl-carrier-protein] C-acyltransferase (decarboxylating), EC 2.3.1.0
   H+ + Malonyl-acyl-carrierprotein- + 12-methyl-tetra-decanoyl-ACP -> CO2 + ACP + 14-methyl-3-oxo-hexa-decanoyl-ACP  (cytosol)
   Genes: peg.2247 and peg.2248

118. 14-methyl-3-oxo-hexa-decanoyl-ACP:NADP+ oxidoreductase, EC 1.1.1.0
   NADPH + H+ + 14-methyl-3-oxo-hexa-decanoyl-ACP <-> NADP + 14-methyl-3-hydroxy-hexa-decanoyl-ACP  (cytosol)
   Genes: (peg.242) or (peg.1485)

119. 14-methyl-3-hydroxy-hexa-decanoyl-ACP hydro-lyase, EC 4.2.1.0
   14-methyl-3-hydroxy-hexa-decanoyl-ACP <-> H2O + 14-methyl-trans-hexa-dec-2-enoyl-ACP  (cytosol)
   Genes: INITIALGAPFILLING

120. 14-methyl-trans-hexa-dec-2-enoyl-ACP:NAD+ oxidoreductase (A-specific), EC 1.3.1.0
   NADH + H+ + 14-methyl-trans-hexa-dec-2-enoyl-ACP -> NAD + 14-methyl-hexa-decanoyl-ACP  (cytosol)
   Genes: peg.1486

121. 4-methyl-3-oxo-pentanoyl-ACP:NADP+ oxidoreductase, EC 1.1.1.0
   NADPH + H+ + 4-methyl-3-oxo-pentanoyl-ACP <-> NADP + 4-methyl-3-hydroxy-pentanoyl-ACP  (cytosol)
   Genes: (peg.242) or (peg.1485)

122. 1-tetradec-7-enoyl-sn-glycerol 3-phosphate O-acyltransferase (n-C14:1), EC 2.3.1.51
   Tetradecenoyl-ACP + 1-tetradec-7-enoyl-sn-glycerol 3-phosphate -> ACP + 1,2-ditetradec-7-enoyl-sn-glycerol 3-phosphate  (cytosol)
   Genes: (peg.2184) or (peg.2485) or (peg.3028) or (peg.3818 and peg.3819)

123. CDP-diacylglycerol synthetase (n-C14:1), EC 2.7.7.41
   CTP + 1,2-ditetradec-7-enoyl-sn-glycerol 3-phosphate <-> PPi + CDP-1,2-ditetradec-7-enoylglycerol  (cytosol)
   Genes: peg.2883

124. Phosphatidylserine syntase (n-C14:1), EC 2.7.8.8
   L-Serine + CDP-1,2-ditetradec-7-enoylglycerol -> CMP + H+ + phosphatidylserine ditetradec-7-enoyl  (cytosol)
   Genes: peg.436

125. Phosphatidylserine decarboxylase (n-C14:1), EC 4.1.1.65
   2 H+ + phosphatidylserine ditetradec-7-enoyl <-> CO2 + phosphatidylethanolamine ditetradec-7-enoyl  (cytosol)
   Genes: peg.437

126. CDP-Diacylglycerol pyrophostatase (n-C14:1), EC 3.6.1.26
   H2O + CDP-1,2-ditetradec-7-enoylglycerol -> CMP + 1,2-ditetradec-7-enoyl-sn-glycerol 3-phosphate  (cytosol)
   Genes: peg.2291

127. Phosphatidylglycerol synthase (n-C14:1), EC 2.7.8.5
   Glycerol-3-phosphate + CDP-1,2-ditetradec-7-enoylglycerol <-> CMP + Phosphatidylglycerophosphate ditetradec-7-enoyl  (cytosol)
   Genes: (peg.1824) or (peg.2614) or (peg.2748)

128. Lysophospholipase L1 (2-acylglycerophosphotidate, n-C14:1) (periplasm), EC 3.1.1.5
   H2O + 1-tetradec-7-enoyl-sn-glycerol 3-phosphate <-> H+ + Glycerol-3-phosphate + tetradecenoate  (cytosol)
   Genes: (peg.183) or (peg.2856)

129. glycerol-3-phosphate acyltransferase (C12:0), EC 2.3.1.15
   Glycerol-3-phosphate + Dodecanoyl-ACP -> ACP + 1-dodecanoyl-sn-glycerol 3-phosphate  (cytosol)
   Genes: peg.2484

130. 1-tetradecanoyl-sn-glycerol 3-phosphate O-acyltransferase (n-C12:0), EC 2.3.1.51
   Dodecanoyl-ACP + 1-dodecanoyl-sn-glycerol 3-phosphate -> ACP + 1,2-didodecanoyl-sn-glycerol 3-phosphate  (cytosol)
   Genes: (peg.2184) or (peg.2485) or (peg.3028) or (peg.3818 and peg.3819)

131. CDP-diacylglycerol synthetase (n-C12:0), EC 2.7.7.41
   CTP + 1,2-didodecanoyl-sn-glycerol 3-phosphate <-> PPi + CDP-1,2-didodecanoylglycerol  (cytosol)
   Genes: peg.2883

132. CDP-Diacylglycerol pyrophostatase (n-C12:0), EC 3.6.1.26
   H2O + CDP-1,2-didodecanoylglycerol -> CMP + 1,2-didodecanoyl-sn-glycerol 3-phosphate  (cytosol)
   Genes: peg.2291

133. Phosphatidylglycerol synthase (n-C12:0), EC 2.7.8.5
   Glycerol-3-phosphate + CDP-1,2-didodecanoylglycerol <-> CMP + Phosphatidylglycerophosphate didodecanoyl  (cytosol)
   Genes: (peg.1824) or (peg.2614) or (peg.2748)

134. Phosphatidylserine syntase (n-C12:0), EC 2.7.8.8
   L-Serine + CDP-1,2-didodecanoylglycerol -> CMP + H+ + phosphatidylserine didodecanoyl  (cytosol)
   Genes: peg.436

135. Phosphatidylserine decarboxylase (n-C12:0), EC 4.1.1.65
   2 H+ + phosphatidylserine didodecanoyl <-> CO2 + phosphatidylethanolamine didodecanoyl  (cytosol)
   Genes: peg.437

136. Lysophospholipase L1 (2-acylglycerophosphotidate, n-C12:0) (periplasm), EC 3.1.1.5
   H2O + 1-dodecanoyl-sn-glycerol 3-phosphate <-> H+ + Glycerol-3-phosphate + ddca  (cytosol)
   Genes: (peg.183) or (peg.2856)

137. Phosphatidylglycerol synthase (n-C16:1), EC 2.7.8.5
   Glycerol-3-phosphate + CDP-1,2-dihexadec-9-enoylglycerol <-> CMP + Phosphatidylglycerophosphate dihexadec-9-enoyl  (cytosol)
   Genes: (peg.1824) or (peg.2614) or (peg.2748)

138. Lysophospholipase L1 (2-acylglycerophosphotidate, n-C16:1) (periplasm), EC 3.1.1.5
   H2O + 1-hexadec-9-enoyl-sn-glycerol 3-phosphate <-> H+ + Glycerol-3-phosphate + hexadecenoate  (cytosol)
   Genes: (peg.183) or (peg.2856)

139. Lysophospholipase L2 (2-acylglycerophosphotidate, n-C18:1), EC 3.1.1.5
   H2O + 2-octadec-11-enoyl-sn-glycerol 3-phosphate <-> H+ + Glycerol-3-phosphate + octadecenoate  (cytosol)
   Genes: (peg.183) or (peg.2856)

140. Lysophospholipase L2 (2-acylglycerophosphotidate, n-C14:1), EC 3.1.1.5
   H2O + 2-tetradec-7-enoyl-sn-glycerol 3-phosphate <-> H+ + Glycerol-3-phosphate + tetradecenoate  (cytosol)
   Genes: (peg.183) or (peg.2856)

141. palmitoyl-glycerol-3-phosphate O-acyltransferase, EC 2.3.1.15
   Glycerol-3-phosphate + Palmitoyl-CoA -> CoA + 1-hexadecanoyl-sn-glycerol 3-phosphate  (cytosol)
   Genes: peg.2484

142. Lysophospholipase L1 (2-acylglycerophosphotidate, n-C16:0) (periplasm), EC 3.1.1.5
   H2O + 1-hexadecanoyl-sn-glycerol 3-phosphate <-> H+ + Glycerol-3-phosphate + Palmitate  (cytosol)
   Genes: (peg.183) or (peg.2856)

143. glycerol-3-phosphate acyltransferase (C18:0), EC 2.3.1.15
   Glycerol-3-phosphate + Octadecanoyl-ACP -> ACP + 1-octadecanoyl-sn-glycerol 3-phosphate  (cytosol)
   Genes: peg.2484

144. 1-octadecanoyl-sn-glycerol 3-phosphate O-acyltransferase (n-C18:0), EC 2.3.1.51
   Octadecanoyl-ACP + 1-octadecanoyl-sn-glycerol 3-phosphate -> ACP + 1,2-dioctadecanoyl-sn-glycerol 3-phosphate  (cytosol)
   Genes: (peg.2184) or (peg.2485) or (peg.3028) or (peg.3818 and peg.3819)

145. Lysophospholipase L1 (2-acylglycerophosphotidate, n-C18:0) (periplasm), EC 3.1.1.5
   H2O + 1-octadecanoyl-sn-glycerol 3-phosphate <-> H+ + Glycerol-3-phosphate + ocdca  (cytosol)
   Genes: (peg.183) or (peg.2856)

146. glycerol-3-phosphate acyltransferase (C14:0), EC 2.3.1.15
   Glycerol-3-phosphate + Myristoyl-ACP -> ACP + 1-tetradecanoyl-sn-glycerol 3-phosphate  (cytosol)
   Genes: peg.2484

147. 1-tetradecanoyl-sn-glycerol 3-phosphate O-acyltransferase (n-C14:0), EC 2.3.1.51
   Myristoyl-ACP + 1-tetradecanoyl-sn-glycerol 3-phosphate -> ACP + 1,2-ditetradecanoyl-sn-glycerol 3-phosphate  (cytosol)
   Genes: (peg.2184) or (peg.2485) or (peg.3028) or (peg.3818 and peg.3819)

148. CDP-diacylglycerol synthetase (n-C14:0), EC 2.7.7.41
   CTP + 1,2-ditetradecanoyl-sn-glycerol 3-phosphate <-> PPi + CDP-1,2-ditetradecanoylglycerol  (cytosol)
   Genes: peg.2883

149. Phosphatidylserine syntase (n-C14:0), EC 2.7.8.8
   L-Serine + CDP-1,2-ditetradecanoylglycerol -> CMP + H+ + phosphatidylserine ditetradecanoyl  (cytosol)
   Genes: peg.436

150. Phosphatidylserine decarboxylase (n-C14:0), EC 4.1.1.65
   2 H+ + phosphatidylserine ditetradecanoyl <-> CO2 + phosphatidylethanolamine ditetradecanoyl  (cytosol)
   Genes: peg.437

151. CDP-Diacylglycerol pyrophostatase (n-C14:0), EC 3.6.1.26
   H2O + CDP-1,2-ditetradecanoylglycerol -> CMP + 1,2-ditetradecanoyl-sn-glycerol 3-phosphate  (cytosol)
   Genes: peg.2291

152. Phosphatidylglycerol synthase (n-C14:0), EC 2.7.8.5
   Glycerol-3-phosphate + CDP-1,2-ditetradecanoylglycerol <-> CMP + Phosphatidylglycerophosphate ditetradecanoyl  (cytosol)
   Genes: (peg.1824) or (peg.2614) or (peg.2748)

153. myristoyl-1-acylglycerol-3-phosphate O-acyltransferase, EC 2.3.1.51
   Myristoyl-CoA + 1-tetradecanoyl-sn-glycerol 3-phosphate -> CoA + 1,2-ditetradecanoyl-sn-glycerol 3-phosphate  (cytosol)
   Genes: (peg.2184) or (peg.2485) or (peg.3028) or (peg.3818 and peg.3819)

154. Glycerophosphodiester phosphodiesterase (Glycerophosphoglycerol), EC 3.1.4.46
   H2O + Glycerophosphoglycerol <-> Glycerol-3-phosphate + Glycerol  (cytosol)
   Genes: (peg.317) or (peg.2279) or (peg.3845)

155. Lysophospholipase L2 (2-acylglycerophosphotidate, n-C14:0), EC 3.1.1.5
   H2O + 2-tetradecanoyl-sn-glycerol 3-phosphate <-> H+ + Glycerol-3-phosphate + Myristic acid  (cytosol)
   Genes: (peg.183) or (peg.2856)

156. Phosphatidylglycerol synthase (n-C18:1), EC 2.7.8.5
   Glycerol-3-phosphate + CDP-1,2-dioctadec-11-enoylglycerol <-> CMP + Phosphatidylglycerophosphate dioctadec-11-enoyl  (cytosol)
   Genes: (peg.1824) or (peg.2614) or (peg.2748)

157. Lysophospholipase L2 (2-acylglycerophosphotidate, n-C12:0), EC 3.1.1.5
   H2O + 2-dodecanoyl-sn-glycerol 3-phosphate <-> H+ + Glycerol-3-phosphate + ddca  (cytosol)
   Genes: (peg.183) or (peg.2856)

158. glycerol-3-phosphate acyltransferase (C16:1), EC 2.3.1.15
   Glycerol-3-phosphate + Hexadecenoyl-ACP -> ACP + 1-hexadec-9-enoyl-sn-glycerol 3-phosphate  (cytosol)
   Genes: peg.2484

159. 1-hexadec-7-enoyl-sn-glycerol 3-phosphate O-acyltransferase (n-C16:1), EC 2.3.1.51
   Hexadecenoyl-ACP + 1-hexadec-9-enoyl-sn-glycerol 3-phosphate -> ACP + 1,2-dihexadec-9-enoyl-sn-glycerol 3-phosphate  (cytosol)
   Genes: (peg.2184) or (peg.2485) or (peg.3028) or (peg.3818 and peg.3819)

160. CDP-diacylglycerol synthetase (n-C16:1), EC 2.7.7.41
   CTP + 1,2-dihexadec-9-enoyl-sn-glycerol 3-phosphate <-> PPi + CDP-1,2-dihexadec-9-enoylglycerol  (cytosol)
   Genes: peg.2883

161. Phosphatidylserine syntase (n-C16:1), EC 2.7.8.8
   L-Serine + CDP-1,2-dihexadec-9-enoylglycerol -> CMP + H+ + phosphatidylserine dihexadec-9-enoyl  (cytosol)
   Genes: peg.436